Cardiolipin Biosynthesis CL(18:4(6Z,9Z,12Z,15Z)/18:1(9Z)/18:0/22:6(4Z,7Z,10Z,13Z,16Z,19Z)) (SMP0660269)

Organism: Rattus norvegicus
Category: Metabolite Pathway / Metabolic

Summary
Cardiolipin (CL) is an important component of the inner mitochondrial membrane where it constitutes about 20% of the total lipid composition. It is essential for the optimal function of numerous enzymes that are involved in mitochondrial energy metabolism (Wikipedia). Cardiolipin biosynthesis occurs mainly in the mitochondria, but there also exists an alternative synthesis route for CDP-diacylglycerol that takes place in the endoplasmic reticulum. This second route may supplement this pathway. All membrane-localized enzymes are coloured dark green in the image. First, dihydroxyacetone phosphate (or glycerone phosphate) from glycolysis is used by the cytosolic enzyme glycerol-3-phosphate dehydrogenase [NAD(+)] to synthesize sn-glycerol 3-phosphate. Second, the mitochondrial outer membrane enzyme glycerol-3-phosphate acyltransferase esterifies an acyl-group to the sn-1 position of sn-glycerol 3-phosphate to form 1-acyl-sn-glycerol 3-phosphate (lysophosphatidic acid or LPA). Third, the enzyme 1-acyl-sn-glycerol-3-phosphate acyltransferase converts LPA into phosphatidic acid (PA or 1,2-diacyl-sn-glycerol 3-phosphate) by esterifying an acyl-group to the sn-2 position of the glycerol backbone. PA is then transferred to the inner mitochondrial membrane to continue cardiolipin synthesis. Fourth, magnesium-dependent phosphatidate cytidylyltransferase catalyzes the conversion of PA into CDP-diacylglycerol. Fifth, CDP-diacylglycerol--glycerol-3-phosphate 3-phosphatidyltransferase synthesizes phosphatidylglycerophosphate (PGP). Sixth, phosphatidylglycerophosphatase and protein-tyrosine phosphatase dephosphorylates PGP to form phosphatidylglycerol (PG). Last, cardiolipin synthase catalyzes the synthesis of cardiolipin by transferring a phosphatidyl group from a second CDP-diacylglycerol to PG. It requires a divalent metal cation cofactor.

References
PMID 15057822, PMID 22673903, PMID 15489334, PMID 15632090